Protein export - Rhodococcus sp. 11-3
KEGG pathway rhou03060
Organism: Rhodococcus sp. 11-3 (Prokaryotes > Bacteria > Actinomycetota > Rhodococcus)
Genes are placed on KEGG's reference pathway by orthology. The organism may not use every step.
Only part of this genome's gene assignments is listed here.
Class: Genetic Information Processing > Folding, sorting and degradation

## Genes
- ffs (KZJ41_01985): signal recognition particle 4.5S RNA [K01983]
- secA (KZJ41_18245): preprotein translocase subunit SecA [K03070; EC 7.4.2.8]
- secE (KZJ41_20090): preprotein translocase subunit SecE [K03073]
- secF (KZJ41_13635): preprotein translocase subunit SecF [K03074]
- secG (KZJ41_14280): preprotein translocase subunit SecG [K03075]
- secY (KZJ41_19250): preprotein translocase subunit SecY [K03076]
- lepB (KZJ41_12550): signal peptidase I [K03100; EC 3.4.21.89]
- lspA (KZJ41_16380): signal peptidase II [K03101; EC 3.4.23.36]
- ffh (KZJ41_12495): signal recognition particle subunit SRP54 [K03106; EC 3.6.5.4]
- ftsY (KZJ41_12475): fused signal recognition particle receptor [K03110]
- tatA (KZJ41_11070): sec-independent protein translocase protein TatA [K03116]
- tatA (KZJ41_14850): sec-independent protein translocase protein TatA [K03116]
- tatB (KZJ41_09575): sec-independent protein translocase protein TatB [K03117]
- tatC (KZJ41_14855): sec-independent protein translocase protein TatC [K03118]
- yajC (KZJ41_13625): preprotein translocase subunit YajC [K03210]
- yidC (KZJ41_28175): YidC/Oxa1 family membrane protein insertase [K03217]
